Lactobacillus hokkaidonensis JCM 18461 (Tjmoutinho/Lactobacillus): Riboflavin metabolism
Organism: Paucilactobacillus hokkaidonensis JCM 18461
3 reactions and 3 genes.
The model file names no subsystems; reactions are grouped by the subsystem or pathway that their identifiers have in BiGG, VMH, KEGG or MetaCyc, so a group may be only a fragment of its pathway.

1. ATP:riboflavin 5'-phosphotransferase, EC 2.7.1.26
   ATP + Riboflavin <=> ADP + FMN + H+  (cytosol)
   Genes: 1291742_._4_._peg_._2620 and 1291742_._4_._peg_._2620

2. ATP:FMN adenylyltransferase, EC 2.7.7.2
   ATP + FMN => PPi + FAD  (cytosol)
   Genes: 1291742_._4_._peg_._2620 and 1291742_._4_._peg_._2620

3. 2,5-Diamino-6-hydroxy-4-(5-phosphoribosylamino)-pyrimidine 2-aminohydrolase, EC 3.5.4.26
   H2O + H+ + 2,5-Diamino-6-(5'-phosphoribosylamino)-4-pyrimidineone => NH3 + 5-Amino-6--5-phosphoribosylaminouracil  (cytosol)
   Genes: 1291742_._4_._peg_._1740 or 1291742_._4_._peg_._1741

Genes: 1291742_._4_._peg_._2620, 1291742_._4_._peg_._1740, 1291742_._4_._peg_._1741